One subsystem of nanno_CCMP537_ori (svooss/iSO1949_N_oceanica-GEM), a genome-scale metabolic model of an organism or community that the file does not name: 14 reactions and 16 genes.

- Formate + Reduced glutathione + 2 H+ => H2O + S-Formylglutathione in the cytoplasm. S-Formylglutathione hydralase (EC 3.1.2.12), encoded by evm.model.NODE_3346_length_11455_cov_33.826363.1.
- CoA + 1,4-Dihydroxy-2-naphthoate => O-Succinylbenzoyl-CoA in the cytoplasm. Naphthoate synthase (EC 4.1.3.36), encoded by NSV4U006159.m.23951.
- S-Adenosyl-L-homocysteine + H+ + Ubiquinol-8 => S-Adenosyl-L-methionine + 2-Octaprenyl-3-methyl-5-hydroxy-6-methoxy-1,4-benzoquinol in the cytoplasm. 3-Dimethylubiquinonol 3-methyltransferase (EC 2.1.1.64), encoded by NSV4U000146.m.14109.
- S-Adenosyl-L-methionine + Dethiobiotin + Sulfur => H+ + L-Methionine + Biotin + 5'-Deoxyadenosine in the cytoplasm. Biotin synthase (EC 2.8.1.6), encoded by NSV4U000754.m.15382 or evm.model.NODE_8032_length_56989_cov_34.383003.1.
- 2 CO2 + 2 L-Methionine + 2 5'-Deoxyadenosine + Protoporphyrinogen IX => 2 S-Adenosyl-L-methionine + Coproporphyrinogen III in the cytoplasm. Oxygen Independent coproporphyrinogen-III oxidase (EC 1.3.98.3, 1.3.99.22), no gene assigned.
- S-Adenosyl-L-homocysteine + H+ + 2-Octaprenyl-6-methoxyphenol => S-Adenosyl-L-methionine + 2-Octaprenyl-6-hydroxyphenol in the cytoplasm. 2-octaprenyl-6-hydroxyphenol methylase (EC 2.1.1.222), encoded by NSV4U000146.m.14109.
- Diphosphate + 3-Octaprenyl-4-hydroxybenzoate => 4-Hydroxybenzoate + All-trans-Octaprenyl diphosphate in the cytoplasm. Hydroxybenzoate octaprenyltransferase (EC 2.5.1.39), encoded by NSV4U003542.m.20109.
- CO2 + CoA + 8-Amino-7-oxononanoate <=> L-Alanine + H+ + Pimeloyl-CoA in the cytoplasm. 8-amino-7-oxononanoate synthase (EC 2.3.1.47), encoded by evm.model.NODE_2080_length_84521_cov_33.951492.18.
- Adenosylcobalamin + Inorganic triphosphate <=> ATP + H+ + Cob(I)alamin in the cytoplasm. Cob(I)alamin adenosyltransferase (EC 2.5.1.17), encoded by NSV4U008250.m.26683.
- Acetaldehyde + Inorganic triphosphate + 6-carboxy-5,6,7,8-tetrahydropterin => 2-Amino-4-hydroxy-6-(erythro-1,2,3-trihydroxypropyl)dihydropteridinetriphosphate + H2O in the cytoplasm. 6-carboxy-5,6,7,8-tetrahydropterin synthase (EC 4.1.2.50), no gene assigned.
- 2-Amino-4-hydroxy-6-(erythro-1,2,3-trihydroxypropyl)dihydropteridinetriphosphate + H2O => Diphosphate + Dihydroneopterin phosphate in the cytoplasm. dihydroneopterin-triphosphate-pyrophosphatase (EC 3.6.1.67), encoded by NSV4U004055.m.20920 or NSV4U006275.m.24093 or NSV4U008033.m.26392 or NSV4U008567.m.27117 or NSV4U015683.m.33962 or evm.model.NODE_2480_length_85397_cov_42.408234.8 or evm.model.NODE_5324_length_27440_cov_36.029118.7 or evm.model.NODE_804_length_52970_cov_34.062695.1.
- H2O + Dihydroneopterin phosphate => Phosphate + 2-Amino-4-hydroxy-6-(D-erythro-1,2,3-trihydroxypropyl)-7,8-dihydropteridine in the cytoplasm. dihydroneopterin-monophosphate-dephosphorylase (EC 3.6.1, 3.6.1.-), encoded by NSV4U004055.m.20920 or NSV4U006275.m.24093 or NSV4U008033.m.26392 or NSV4U008567.m.27117 or NSV4U015683.m.33962 or evm.model.NODE_2480_length_85397_cov_42.408234.8 or evm.model.NODE_5324_length_27440_cov_36.029118.7 or evm.model.NODE_804_length_52970_cov_34.062695.1.
- 2-Amino-4-hydroxy-6-(D-erythro-1,2,3-trihydroxypropyl)-7,8-dihydropteridine => 2-Amino-4-hydroxy-6-hydroxymethyl-7,8-dihydropteridine + Glycolaldehyde in the cytoplasm. dihydroneopterin-aldolase, no gene assigned.
- chorismate [H] => chorismate [cytoplasm]. transport of chrorismate, no gene assigned.

Subsystem: Cofactor and Prosthetic Group Biosynthesis